Membrane bioenergetics in an organism or community that the file does not name
Subsystem of SRR9274610.asm1 (Gibbons-Lab/2021_microbiome_course_data), a genome-scale metabolic model of an organism or community that the file does not name. It holds 4 reactions and 4 genes.
The model file names no subsystems; reactions are grouped by the subsystem or pathway that their identifiers have in BiGG, VMH, KEGG or MetaCyc, so a group may be only a fragment of its pathway.

reaction | equation | compartment | EC | gene rule | PMID
FMNRy: FMN reductase  NADPH dependent | FMN C17H19N4O9P + H+ + NADPH → Flavin mononucleotide reduced C17H21N4O9P + NADP+ | cytosol | - | k141_51_158 | -
CYTB_B2: Menaquinol oxidase  71 protons | 2 H+ [cytosol] + Menaquinol 7 [cytosol] + 0.5 O2 [cytosol] → H2O [cytosol] + 2 H+ [extracellular space] + Menaquinone 7 [cytosol] | several | - | k141_140_2 | -
NADH4: NADH dehydrogenase  Menaquinone 7  no proton | H+ + Menaquinone 7 + NADH → Menaquinol 7 + NAD+ | cytosol | - | k141_152_6 | -
NTR3B: Nitrate reductase | 2 H+ [cytosol] + Menaquinol 7 [cytosol] + Nitrate [cytosol] → H2O [cytosol] + 2 H+ [extracellular space] + Menaquinone 7 [cytosol] + Nitrite [cytosol] | several | - | k141_158_7 | -

Genes: k141_140_2, k141_51_158, k141_152_6, k141_158_7